290847.5 (emmamglass/PATHGENN): Valine, leucine and isoleucine biosynthesis
Organism: Helicobacter pylori 51
6 reactions and 1 gene.
The model file names no subsystems; reactions are grouped by the subsystem or pathway that their identifiers have in BiGG, VMH, KEGG or MetaCyc, so a group may be only a fragment of its pathway.
The model names genes by KEGG entries, such as hpd:KHP_0323. These are probably homologs, not this organism's own genes.

- (2S)-2-hydroxy-2-methyl-3-oxobutanoate + NADPH + H+ <-> (2R)-2,3-dihydroxy-3-methylbutanoate + NADP in the cytosol. (R)-2,3-Dihydroxy-3-methylbutanoate:NADP+ oxidoreductase (isomerizing) (EC 1.1.1.86), encoded by hpd:KHP_0323.
- (2S)-2-hydroxy-2-methyl-3-oxobutanoate <-> 2-Oxo-3-hydroxyisovalerate in the cytosol. (S)-2-Acetolactate methylmutase (EC 1.1.1.86, 5.4.99.3), encoded by hpd:KHP_0323.
- NADP + 2,3-Dihydroxy-isovalerate <-> NADPH + H+ + 2-Oxo-3-hydroxyisovalerate in the cytosol. (R)-2,3-Dihydroxy-3-methylbutanoate:NADP+ oxidoreductase (EC 1.1.1.86), encoded by hpd:KHP_0323.
- 2,3-Dihydroxy-3-methylvalerate + NADP <-> NADPH + H+ + (R)-3-Hydroxy-3-methyl-2-oxopentanoate in the cytosol. (R)-2,3-Dihydroxy-3-methylpentanoate:NADP+ oxidoreductase (EC 1.1.1.86), encoded by hpd:KHP_0323.
- 2-Aceto-2-hydroxybutanoate <-> (R)-3-Hydroxy-3-methyl-2-oxopentanoate in the cytosol. (S)-2-Aceto-2-hydroxybutanoate:NADP+ oxidoreductase (isomerizing) (EC 1.1.1.86, 5.4.99.3), encoded by hpd:KHP_0323.
- Pyruvate + H+ + 2-Oxobutyrate <-> CO2 + 2-Aceto-2-hydroxybutanoate in the cytosol. Pyruvate:2-Oxobutanoate Acetaldehydetransferase (Decarboxylating) (EC 2.2.1.6), no gene assigned.